De Novo Triacylglycerol Biosynthesis TG(18:1(9Z)/22:5(7Z,10Z,13Z,16Z,19Z)/24:1(15Z)) (SMP0075373, PW076389)

Organism: Bos taurus
Category: Metabolic

Summary:
A triglyceride (TG, triacylglycerol, TAG, or triacylglyceride) is an ester derived from glycerol and three fatty acids. Triglycerides are the main constituents of body fat in humans and other animals, as well as vegetable fat. They are also present in the blood to enable the bidirectional transference of adipose fat and blood glucose from the liver, and are a major component of human skin oils (Wikipedia). De novo biosynthesis of triglycerides is also known as the phosphatidic acid pathway, and it is mainly associated with the liver and adipose tissue. All membrane-localized enzymes are coloured dark green in the image. First, dihydroxyacetone phosphate (or glycerone phosphate) from glycolysis is used by the cytosolic enzyme glycerol-3-phosphate dehydrogenase [NAD(+)] to synthesize sn-glycerol 3-phosphate. Second, the mitochondrial outer membrane enzyme glycerol-3-phosphate acyltransferase esterifies an acyl-group to the sn-1 position of sn-glycerol 3-phosphate to form 1-acyl-sn-glycerol 3-phosphate (lysophosphatidic acid or LPA). The next three steps are localized to the endoplasmic reticulum membrane. The enzyme 1-acyl-sn-glycerol-3-phosphate acyltransferase converts LPA into phosphatidic acid (1,2-diacyl-sn-glycerol 3-phosphate) by esterifying an acyl-group to the sn-2 position of the glycerol backbone. Next, magnesium-dependent phosphatidate phosphatase catalyzes the conversion of phosphatidic acid into diacylglycerol. Last, the enzyme diacylglycerol O-acyltransferase synthesizes triacylglycerol from diacylglycerol and a fatty acyl-CoA.

Proteins:
Glycerol-3-phosphate dehydrogenase [NAD(+)], cytoplasmic (GPD1, Q5EA88); Dihydroxyacetone phosphate acyltransferase (GNPAT, A4IF87); Lipin 1 (LPIN1, E1BPE8); Diacylglycerol O-acyltransferase 1 (DGAT1, Q8MK44); 1-acyl-sn-glycerol-3-phosphate acyltransferase alpha (AGPAT1, Q95JH2)

Metabolites:
Clupanodonoyl-CoA; Coenzyme A; DG(18:1(9Z)/22:5(7Z,10Z,13Z,16Z,19Z)/0:0); Dihydroxyacetone phosphate; Glycerol 3-phosphate; Hydrogen Ion; LPA(18:1(9Z)/0:0); NAD; NADH; Nervonoyl-CoA; Oleoyl-CoA; PA(18:1(9Z)/22:5(7Z,10Z,13Z,16Z,19Z)); Phosphate; TG(18:1(9Z)/22:5(7Z,10Z,13Z,16Z,19Z)/24:1(15Z)); Water

Reactions and transport:
1. NADH + Dihydroxyacetone phosphate + Hydrogen Ion => NAD + Glycerol 3-phosphate; enzyme: Glycerol-3-phosphate dehydrogenase [NAD(+)], cytoplasmic (GPD1)
2. Oleoyl-CoA + Glycerol 3-phosphate => Coenzyme A + LPA(18:1(9Z)/0:0); enzyme: Dihydroxyacetone phosphate acyltransferase (GNPAT)
3. Transport: LPA(18:1(9Z)/0:0) [Mitochondrial Outer Membrane] => LPA(18:1(9Z)/0:0) [Endoplasmic Reticulum Membrane]
4. Clupanodonoyl-CoA + LPA(18:1(9Z)/0:0) => Coenzyme A + PA(18:1(9Z)/22:5(7Z,10Z,13Z,16Z,19Z)); enzyme: 1-acyl-sn-glycerol-3-phosphate acyltransferase alpha (AGPAT1)
5. Water + PA(18:1(9Z)/22:5(7Z,10Z,13Z,16Z,19Z)) => DG(18:1(9Z)/22:5(7Z,10Z,13Z,16Z,19Z)/0:0) + Phosphate; enzyme: Lipin 1 (LPIN1)
6. Nervonoyl-CoA + DG(18:1(9Z)/22:5(7Z,10Z,13Z,16Z,19Z)/0:0) => Coenzyme A + TG(18:1(9Z)/22:5(7Z,10Z,13Z,16Z,19Z)/24:1(15Z)); enzyme: Diacylglycerol O-acyltransferase 1 (DGAT1)

Linked pathways:
Glycolysis via Dihydroxyacetone phosphate